Pseudomonas_aeruginosa_KBase_DEMETER (hzauzqy/Exogenous-Nutrients): ROS detoxification
Organism: Pseudomonas aeruginosa
3 reactions and 7 genes.

1. Superoxide Dismutase, EC 1.15.1.1
   2 proton + 2 superoxide => Hydrogen peroxide + O2  (cytosol)
   Genes: Pseudomonas_paraeruginosa_ATCC_9027.fna_assembly.RAST.CDS.5920 or Pseudomonas_paraeruginosa_ATCC_9027.fna_assembly.RAST.CDS.6022

2. hydrogen peroxide reductase (thioredoxin), EC 1.11.1.15, 1.11.1.16
   Hydrogen peroxide + Reduced thioredoxin => 2 Water + Oxidized thioredoxin  (cytosol)
   Genes: Pseudomonas_paraeruginosa_ATCC_9027.fna_assembly.RAST.CDS.3566

3. Hydrogen-Peroxide:Hydrogen-Peroxide Oxidoreductase Ec:1.11.1.6
   2 Hydrogen peroxide => 2 Water + O2  (cytosol)
   Genes: Pseudomonas_paraeruginosa_ATCC_9027.fna_assembly.RAST.CDS.2618 or Pseudomonas_paraeruginosa_ATCC_9027.fna_assembly.RAST.CDS.3073 or Pseudomonas_paraeruginosa_ATCC_9027.fna_assembly.RAST.CDS.2617 or Pseudomonas_paraeruginosa_ATCC_9027.fna_assembly.RAST.CDS.446